One subsystem of 2026093.4 (emmamglass/bacterialvaginosis_interactions), a genome-scale metabolic model of Bifidobacteriaceae bacterium NR016: 7 reactions and 5 genes.
The model file names no subsystems; reactions are grouped by the subsystem or pathway that their identifiers have in BiGG, VMH, KEGG or MetaCyc, so a group may be only a fragment of its pathway.
Identifiers like gva:HMPREF0424_1286 are KEGG genes, often of other species, which seem to stand in for this genome's matching genes.

1. glycine oxidase, EC 1.4.3.19
   Glycine → Iminoglycine + 2 H+  (cytosol)
   Genes: gva:HMPREF0424_1286

2. Hydroxymethylpyrimidine Kinase (Phosphorylating), EC 2.7.1.49
   Toxopyrimidine + ATP ⇌ ADP + H+ + 4-Amino-5-phosphomethyl-2-methylpyrimidine  (cytosol)
   Genes: gva:HMPREF0424_1159

3. Hydroxymethylpyrimidine Phosphokinase, EC 2.7.4.7
   4-Amino-5-phosphomethyl-2-methylpyrimidine + ATP ⇌ 4-Amino-2-methyl-5-diphosphomethylpyrimidine + ADP  (cytosol)
   Genes: gva:HMPREF0424_1159

4. Hydroxyethylthiazole Kinase, EC 2.7.1.50
   4-Methyl-5--2-hydroxyethyl-thiazole + ATP ⇌ 4-Methyl-5--2-phosphoethyl-thiazole + ADP + H+  (cytosol)
   Genes: gva:HMPREF0424_1158

5. Thiamine Pyrophosphokinase, EC 2.7.6.2
   Thiamin + ATP ⇌ TPP + AMP + H+  (cytosol)
   Genes: gva:HMPREF0424_0473

6. Thiamin Diphosphate Phosphohydrolase, EC 3.6.1.15
   H2O + TPP ⇌ Phosphate + H+ + Thiamine phosphate  (cytosol)
   Genes: psuu:Psuf_007680

7. Rxnqt-4191.D, EC 3.1.3.-, 3.1.3.100, 3.1.3.2
   Thiamine phosphate + H2O → Phosphate + H+ + Thiamin  (cytosol)
   Genes: psuu:Psuf_007680

Genes: gva:HMPREF0424_0473, gva:HMPREF0424_1286, psuu:Psuf_007680, gva:HMPREF0424_1159, gva:HMPREF0424_1158

Subsystem: Thiamine metabolism